MAGs_co_5657 (ParkinsonLab/ChickenGIT_modeling): glyoxylate assimilation
Organism: an organism or community that the file does not name
3 reactions and 2 genes.

- Acetyl-CoA + carboxybiotin → Malonyl-CoA + BIOT in the cytosol. Acetyl-CoA carbon-dioxide ligase (EC 2.1.3.15), encoded by MAGs_co_5657_fna1_184714_185652.
- ATP + H2CO3 + Holo-[carboxylase] → ADP + Phosphate + H+ + Carboxybiotin-carboxyl-carrier protein in the cytosol. biotin-carboxyl-carrier-protein:carbon-dioxide ligase (ADP-forming) (EC 6.3.4.14), encoded by MAGs_co_5657_fna11_16544_15213.
- Acetyl-CoA + Carboxybiotin-carboxyl-carrier protein → Malonyl-CoA + Holo-[carboxylase] in the cytosol. Acetyl-CoA:carbon-dioxide ligase (ADP-forming) (EC 2.1.3.15), encoded by MAGs_co_5657_fna1_184714_185652.